Generated by homology with MetaCyc database (JunGeng/Microbiota-D3): pyrimidine deoxyribonucleotides de novo biosynthesis IV
Organism: Anaerobutyricum hallii DSM 3353
4 reactions and 3 genes.

1. dCDP kinase, EC 2.7.4.6
   ATP + dCDP => ADP + dCTP  (system)
   Genes: KDJ91_RS03105 [WP_005344609.1]

2. dTMP synthase;thymidylate synthase;5,10-methylenetetrahydrofolate:dUMP C-methyltransferase, EC 2.1.1.45
   dUMP + (-)CH2H4folate => DIHYDROFOLATE-GLU-N + dTMP  (system)
   Genes: thyA [WP_005346152.1]

3. thymidylate kinase;dTMP kinase, EC 2.7.4.12, 2.7.4.13, 2.7.4.9
   ATP + dTMP => ADP + dTDP  (system)
   Genes: WP_005344553.1

4. dTDP kinase, EC 2.7.4.6
   ATP + dTDP => ADP + dTTP  (system)
   Genes: KDJ91_RS03105 [WP_005344609.1]